Model Exported from COBRA Toolbox (pwendering/COMMIT): Reactions with no subsystem (part 5 of 8)
Organism: an organism or community that the file does not name
1624 reactions and 662 genes.

769. MNXR100694_c
   ATP + 6-hydroxymethyl dihydropterin -> H+ + 6-hydroxymethyl-dihydropterin pyrophosphate + AMP  (cytosol)
   Genes: Soil773|Soil773.peg.990

770. MNXR138241_c
   6-hydroxymethyl-dihydropterin pyrophosphate + 4-Aminobenzoate -> Diphosphate + Dihydropteroate  (cytosol)
   Genes: Soil773|Soil773.peg.1083

771. MNXR140085_c
   6-hydroxymethyl-dihydropterin pyrophosphate + 4-Aminobenzoate -> Diphosphate + 7,8-dihydropteroate  (cytosol)
   Genes: Soil773|Soil773.peg.1083

772. MNXR140043_c
   ATP + 7,8-dihydropteroate + 2 L-Glutamate -> H+ + 7,8-Dihydrofolate + ADP + Phosphate  (cytosol)
   Genes: Soil773|Soil773.peg.607

773. MNXR140386_c
   4-Aminobenzoate + 6-hydroxymethyl dihydropterin <-> H2O + 7,8-dihydropteroate  (cytosol)
   Genes: Soil773|Soil773.peg.1083

774. MNXR140022_c
   H2O + N Formylkynurenine <-> H+ + L Kynurenine + Formate  (cytosol)
   Genes: Soil773|Soil773.peg.2268

775. MNXR100947_c
   H+ + L Kynurenine + O2 + Nicotinamide adenine dinucleotide phosphate - reduced -> H2O + Nicotinamide adenine dinucleotide phosphate + 3 Hydroxy L kynurenine  (cytosol)
   Genes: Soil773|Soil773.peg.117

776. MNXR100656_c
   H2O + 3 Hydroxy L kynurenine -> H+ + L-Alanine + 3 Hydroxyanthranilate  (cytosol)
   Genes: Soil773|Soil773.peg.1411

777. MNXR95693_c
   L-Alanine <-> D-Alanine  (cytosol)
   Genes: Soil773|Soil773.peg.926

778. MNXR95697_c
   D-Alanine + Pyridoxal 5'-phosphate -> Pyruvate + Pyridoxamine 5'-phosphate  (cytosol)
   Genes: Soil773|Soil773.peg.1766 or Soil773|Soil773.peg.1843 or (Soil773|Soil773.peg.1766 and Soil773|Soil773.peg.1843)

779. MNXR105217_c
   L-Valine + Pyruvate <-> 3-Methyl-2-oxobutanoate + L-Alanine  (cytosol)
   Genes: Soil773|Soil773.peg.2173

780. MNXR102173_c
   Coenzyme A + 3-Methyl-2-oxobutanoate + Nicotinamide adenine dinucleotide -> Nicotinamide adenine dinucleotide - reduced + CO2 + Isobutyryl-CoA  (cytosol)
   Genes: Soil773|Soil773.peg.2046 and Soil773|Soil773.peg.2047 and Soil773|Soil773.peg.2048

781. MNXR105183_c
   L-Valine + H2O + Nicotinamide adenine dinucleotide <-> H+ + Nicotinamide adenine dinucleotide - reduced + Ammonium + 3-Methyl-2-oxobutanoate  (cytosol)
   Genes: Soil773|Soil773.peg.3463

782. MNXR96230_c
   L-Valine + 2-Oxoglutarate <-> 3-Methyl-2-oxobutanoate + L-Glutamate  (cytosol)
   Genes: Soil773|Soil773.peg.2002 or Soil773|Soil773.peg.2447

783. MNXR141870_c
   H2O + 3-Methyl-2-oxobutanoate + 5 10 Methylenetetrahydrofolate <-> 2-Dehydropantoate + Tetrahydrofolate  (cytosol)
   Genes: Soil773|Soil773.peg.989

784. MNXR142211_c
   Tetrahydrofolate + S Aminomethyldihydrolipoylprotein -> Ammonium + 5 10 Methylenetetrahydrofolate + Dihydrolipolprotein  (cytosol)
   Genes: Soil773|Soil773.peg.2726 and Soil773|Soil773.peg.2727

785. MNXR100069_c
   Nicotinamide adenine dinucleotide + Dihydrolipolprotein <-> H+ + Nicotinamide adenine dinucleotide - reduced + Lipoylprotein  (cytosol)
   Genes: Soil773|Soil773.peg.2727 and Soil773|Soil773.peg.1035 and Soil773|Soil773.peg.2727

786. MNXR100067_c
   H+ + Glycine + Lipoylprotein -> CO2 + S Aminomethyldihydrolipoylprotein  (cytosol)
   Genes: Soil773|Soil773.peg.1035

787. MNXR141868_c
   5-Methyltetrahydrofolate + Nicotinamide adenine dinucleotide phosphate <-> H+ + Nicotinamide adenine dinucleotide phosphate - reduced + 5 10 Methylenetetrahydrofolate  (cytosol)
   Genes: Soil773|Soil773.peg.2000

788. MNXR141865_c
   Nicotinamide adenine dinucleotide phosphate + 5 10 Methylenetetrahydrofolate <-> 5,10-Methenyltetrahydrofolate + Nicotinamide adenine dinucleotide phosphate - reduced  (cytosol)
   Genes: Soil773|Soil773.peg.1240 and Soil773|Soil773.peg.1240

789. MNXR140119_c
   Nicotinamide adenine dinucleotide phosphate + a 5,10-methylenetetrahydrofolate <-> 5,10-Methenyltetrahydrofolate + Nicotinamide adenine dinucleotide phosphate - reduced  (cytosol)
   Genes: Soil773|Soil773.peg.1240

790. MNXR140117_c
   H2O + 5,10-Methenyltetrahydrofolate <-> H+ + a 10-formyltetrahydrofolate  (cytosol)
   Genes: Soil773|Soil773.peg.1240

791. MNXR140063_c
   N1-(5-Phospho-D-ribosyl)glycinamide + a 10-formyltetrahydrofolate -> H+ + N2-Formyl-N1-(5-phospho-D-ribosyl)glycinamide + Tetrahydrofolate  (cytosol)
   Genes: Soil773|Soil773.peg.1633

792. MNXR139278_c
   H2O + ATP + L-Glutamine + N2-Formyl-N1-(5-phospho-D-ribosyl)glycinamide -> H+ + 2-(formamido)-N1-(5-phospho-β-D-ribosyl)acetamidine + ADP + L-Glutamate + Phosphate  (cytosol)
   Genes: Soil773|Soil773.peg.1829

793. MNXR139261_c
   ATP + 2-(formamido)-N1-(5-phospho-β-D-ribosyl)acetamidine -> H+ + AIR + ADP + Phosphate  (cytosol)
   Genes: Soil773|Soil773.peg.260

794. MNXR111053_c
   ATP + AIR + Bicarbonate -> 2 H+ + N5-carboxyaminoimidazole ribonucleotide + ADP + Phosphate  (cytosol)
   Genes: Soil773|Soil773.peg.1604

795. MNXR95645_c
   N5-carboxyaminoimidazole ribonucleotide <-> 5-amino-1-(5-phospho-D-ribosyl)imidazole-4-carboxylate  (cytosol)
   Genes: Soil773|Soil773.peg.1605

796. MNXR103158_c
   ATP + L-Aspartate + 5-amino-1-(5-phospho-D-ribosyl)imidazole-4-carboxylate -> H+ + ADP + Phosphate + SAICAR  (cytosol)
   Genes: Soil773|Soil773.peg.26

797. MNXR95494_c
   SAICAR <-> H+ + 5-Amino-1-(5-Phospho-D-ribosyl)imidazole-4-carboxamide + Fumarate  (cytosol)
   Genes: Soil773|Soil773.peg.3848

798. MNXR99636_c
   Flavin adenine dinucleotide reduced + Fumarate -> H+ + Succinate + Flavin adenine dinucleotide oxidized  (cytosol)
   Genes: Soil773|Soil773.peg.105 or Soil773|Soil773.peg.104 or (Soil773|Soil773.peg.103 and Soil773|Soil773.peg.102)

799. MNXR106516_c
   Succinate + Nicotinamide adenine dinucleotide <-> H+ + Nicotinamide adenine dinucleotide - reduced + Fumarate  (cytosol)
   Genes: Soil773|Soil773.peg.103

800. MNXR99705_c
   (S)-malate <-> H2O + Fumarate  (cytosol)
   Genes: Soil773|Soil773.peg.1813 or Soil773|Soil773.peg.3847

801. MNXR96099_c
   L-Aspartate <-> 2 Ammonium + Fumarate  (cytosol)
   Genes: Soil773|Soil773.peg.3847

802. MNXR113981_c
   coenzyme M + coenzyme B + Fumarate <-> CoB-CoM heterodisulfide + Succinate  (cytosol)
   Genes: Soil773|Soil773.peg.103

803. R11944_c
   2 H+ + 2 CO2 + coenzyme M + coenzyme B + 4 Reducedferredoxin <-> CoB-CoM heterodisulfide + 2 Formate + 4 Oxidizedferredoxin  (cytosol)
   Genes: Soil773|Soil773.peg.1141

804. MNXR99594_c
   H+ + Formate -> CO2 + H2  (cytosol)
   Genes: Soil773|Soil773.peg.1175 or Soil773|Soil773.peg.1178 or Soil773|Soil773.peg.1179

805. MNXR106403_c
   Formate + Nicotinamide adenine dinucleotide phosphate <-> CO2 + Nicotinamide adenine dinucleotide phosphate - reduced  (cytosol)
   Genes: Soil773|Soil773.peg.3414 or Soil773|Soil773.peg.3736

806. MNXR107552_c
   Succinate + D-cystathionine <-> L-Cysteine + O-Succinyl-L-homoserine  (cytosol)
   Genes: Soil773|Soil773.peg.2706 or Soil773|Soil773.peg.2760

807. MNXR96994_c
   H2O + L-Cysteine -> H+ + Ammonium + Pyruvate + Hydrogen sulfide  (cytosol)
   Genes: Soil773|Soil773.peg.2706

808. MNXR108720_c
   L-Alanine + (S)-methylmalonate-semialdehyde <-> (S)-3-amino-2-methylpropanoate + Pyruvate  (cytosol)
   Genes: Soil773|Soil773.peg.1686

809. MNXR108721_c
   2-Oxoglutarate + (S)-3-amino-2-methylpropanoate <-> 2 L-Glutamate + (S)-methylmalonate-semialdehyde  (cytosol)
   Genes: Soil773|Soil773.peg.3302 or Soil773|Soil773.peg.1686 or Soil773|Soil773.peg.624 or Soil773|Soil773.peg.1537

810. MNXR138701_c
   2-Oxoglutarate + L-Phenylalanine <-> L-Glutamate + Phenylpyruvate  (cytosol)
   Genes: Soil773|Soil773.peg.2002 or Soil773|Soil773.peg.2323 or Soil773|Soil773.peg.2447 or Soil773|Soil773.peg.3111 or Soil773|Soil773.peg.3835

811. MNXR105000_c
   2-Oxoglutarate + L-Tyrosine <-> 3-(4-Hydroxyphenyl)pyruvate + L-Glutamate  (cytosol)
   Genes: Soil773|Soil773.peg.2323 or Soil773|Soil773.peg.3111 or Soil773|Soil773.peg.3835

812. MNXR94843_c
   3-(4-Hydroxyphenyl)pyruvate + O2 -> CO2 + Homogentisate  (cytosol)
   Genes: Soil773|Soil773.peg.2041

813. MNXR100628_c
   Homogentisate + O2 -> H+ + 4 Maleylacetoacetate  (cytosol)
   Genes: Soil773|Soil773.peg.2039

814. MNXR101325_c
   4 Maleylacetoacetate -> 4 Fumarylacetoacetate  (cytosol)
   Genes: Soil773|Soil773.peg.2693

815. MNXR99706_c
   H2O + 4 Fumarylacetoacetate -> H+ + Acetoacetate + Fumarate  (cytosol)

816. MNXR99705_c_r
   H2O + Fumarate -> (S)-malate  (cytosol)
   Genes: Soil773|Soil773.peg.1813 or Soil773|Soil773.peg.3847

817. MNXR101446_c
   Nicotinamide adenine dinucleotide + (S)-malate -> Nicotinamide adenine dinucleotide - reduced + CO2 + Pyruvate  (cytosol)
   Genes: Soil773|Soil773.peg.2169

818. MNXR109738_c
   Pyruvate + taurine <-> L-Alanine + sulfoacetaldehyde  (cytosol)
   Genes: Soil773|Soil773.peg.3302 or Soil773|Soil773.peg.1686 or Soil773|Soil773.peg.624

819. MNXR95699_c
   Pyridoxal 5'-phosphate + L-Alanine -> Pyruvate + Pyridoxamine 5'-phosphate  (cytosol)
   Genes: Soil773|Soil773.peg.1766 or Soil773|Soil773.peg.1843 or (Soil773|Soil773.peg.1766 and Soil773|Soil773.peg.1843)

820. MNXR111941_c
   Putrescine + Pyruvate <-> L-Alanine + 4 Aminobutanal  (cytosol)
   Genes: Soil773|Soil773.peg.1686

821. MNXR141984_c
   ATP + L-Alanine + UDP MurNAc -> H+ + ADP + Phosphate + UDP-N-acetylmuramoyl-L-alanine  (cytosol)
   Genes: Soil773|Soil773.peg.1953

822. MNXR95191_c
   H2O + 4 Aminobutanal + Nicotinamide adenine dinucleotide -> 2 H+ + Nicotinamide adenine dinucleotide - reduced + 4-Aminobutanoate  (cytosol)
   Genes: Soil773|Soil773.peg.2258

823. MNXR106335_c
   CO2 + ALCTT <-> 2 Pyruvate  (cytosol)
   Genes: Soil773|Soil773.peg.2453 or Soil773|Soil773.peg.2931

824. MNXR106545_c
   (4R)-4-hydroxy-2-oxoglutarate <-> Pyruvate + Glyoxylate  (cytosol)
   Genes: Soil773|Soil773.peg.995

825. MNXR95844_c
   2 Ammonium + Chorismate <-> H2O + Pyruvate + 2 3 Hydroxyanthranilate  (cytosol)
   Genes: Soil773|Soil773.peg.579 or Soil773|Soil773.peg.578 or Soil773|Soil773.peg.35 or Soil773|Soil773.peg.580

826. MNXR138161_c
   H2O + L-Cystathionine <-> 2 Ammonium + Pyruvate + L-Homocysteine  (cytosol)
   Genes: Soil773|Soil773.peg.2706 or Soil773|Soil773.peg.2760

827. MNXR138611_c
   5 Methyltetrahydropteroyltri L glutamate + L-Homocysteine -> Tetrahydropteroyltri L glutamate + L-Methionine  (cytosol)
   Genes: Soil773|Soil773.peg.1975

828. MNXR113967_c
   2 S-Adenosyl-L-methionine + tRNA containing 6-isopentenyladenosine + Sulfur donor <-> 5'-Deoxyadenosine + L-Methionine + 2-Thio-N6-dimethylallyladenine in tRNA  (cytosol)
   Genes: Soil773|Soil773.peg.1617

829. MNXR140088_c
   L-Homocysteine + a 5-methyltetrahydrofolate -> L-Methionine + Tetrahydrofolate  (cytosol)
   Genes: Soil773|Soil773.peg.889 or Soil773|Soil773.peg.890

830. MNXR139015_c
   ATP + L-Glutamate + Tetrahydrofolate <-> H+ + ADP + Phosphate + THF L glutamate  (cytosol)
   Genes: Soil773|Soil773.peg.607 and Soil773|Soil773.peg.607

831. MNXR139015_c
   ATP + 5,6,7,8-Tetrahydrofolate + 2 L-Glutamate <-> ADP + Phosphate + THF L glutamate  (cytosol)
   Genes: Soil773|Soil773.peg.607

832. MNXR140084_c
   L-Serine + Tetrahydrofolate <-> H2O + Glycine + a 5,10-methylenetetrahydrofolate  (cytosol)
   Genes: Soil773|Soil773.peg.1766

833. MNXR140064_c
   Glycine + Nicotinamide adenine dinucleotide + Tetrahydrofolate <-> Nicotinamide adenine dinucleotide - reduced + CO2 + 2 Ammonium + a 5,10-methylenetetrahydrofolate  (cytosol)
   Genes: Soil773|Soil773.peg.1035 or Soil773|Soil773.peg.2726

834. MNXR139957_c
   H2O + 3-Methyl-2-oxobutanoate + a 5,10-methylenetetrahydrofolate <-> 2-Dehydropantoate + Tetrahydrofolate  (cytosol)
   Genes: Soil773|Soil773.peg.989

835. MNXR97779_c
   H+ + Nicotinamide adenine dinucleotide phosphate - reduced + 2-Dehydropantoate -> Nicotinamide adenine dinucleotide phosphate + (R)-Pantoate  (cytosol)
   Genes: Soil773|Soil773.peg.1544 or Soil773|Soil773.peg.2451

836. MNXR141943_c
   Nicotinamide adenine dinucleotide phosphate + Pantoate <-> H+ + Nicotinamide adenine dinucleotide phosphate - reduced + 2-Dehydropantoate  (cytosol)
   Genes: Soil773|Soil773.peg.2451 or Soil773|Soil773.peg.1544

837. MNXR114983_c
   H+ + Nicotinamide adenine dinucleotide - reduced + a 5,10-methylenetetrahydrofolate -> Nicotinamide adenine dinucleotide + a 5-methyltetrahydrofolate  (cytosol)
   Genes: Soil773|Soil773.peg.2000

838. MNXR141008_c
   DUMP + a 5,10-methylenetetrahydrofolate -> DTMP + trans-homoaconitate  (cytosol)
   Genes: Soil773|Soil773.peg.1649

839. MNXR102035_c
   H2O + DTMP -> Thymidine + Phosphate  (cytosol)
   Genes: Soil773|Soil773.peg.199 or Soil773|Soil773.peg.2119 or Soil773|Soil773.peg.2847

840. MNXR104885_c
   ATP + Thymidine -> H+ + DTMP + ADP  (cytosol)
   Genes: Soil773|Soil773.peg.2300

841. MNXR97804_c
   DTMP + ATP -> DTDP + ADP  (cytosol)
   Genes: Soil773|Soil773.peg.3747

842. MNXR142368_c
   Nicotinamide adenine dinucleotide + TTP <-> H+ + DTDP + Nicotinamide adenine dinucleotide phosphate  (cytosol)
   Genes: Soil773|Soil773.peg.882

843. MNXR141917_c
   DTDP + ATP <-> ADP + TTP  (cytosol)
   Genes: Soil773|Soil773.peg.1249

844. MNXR141930_c
   D-Glucose 1-phosphate + TTP <-> Diphosphate + DTDPglucose  (cytosol)
   Genes: Soil773|Soil773.peg.2704

845. MNXR101937_c
   DTDP + ATP -> DTTP + ADP  (cytosol)
   Genes: Soil773|Soil773.peg.1249 or Soil773|Soil773.peg.3309

846. MNXR99846_c
   H+ + DTTP + D-Glucose 1-phosphate -> Diphosphate + DTDPglucose  (cytosol)
   Genes: Soil773|Soil773.peg.1628 or Soil773|Soil773.peg.2704 or Soil773|Soil773.peg.2707

847. MNXR97809_c
   H2O + DTTP -> H+ + Diphosphate + DTMP  (cytosol)
   Genes: Soil773|Soil773.peg.1681

848. MNXR140045_c
   H+ + DTTP + α-D-glucopyranose 1-phosphate -> Diphosphate + DTDPglucose  (cytosol)
   Genes: Soil773|Soil773.peg.2704

849. MNXR103139_c
   Glycine + ATP + 5-Phospho-beta-D-ribosylamine -> H+ + N1-(5-Phospho-D-ribosyl)glycinamide + ADP + Phosphate  (cytosol)
   Genes: Soil773|Soil773.peg.3679

850. MNXR140988_c
   L-Cysteine + L-Homocysteine -> L-Cystathionine + hydrogen sulfide  (cytosol)
   Genes: Soil773|Soil773.peg.2698

851. MNXR139032_c
   H2O + L-Homocysteine -> 2 Ammonium + 2-Oxobutanoate + hydrogen sulfide  (cytosol)
   Genes: Soil773|Soil773.peg.2706 or Soil773|Soil773.peg.2760

852. MNXR107441_c
   Pyruvate + 2 a nucleoside triphosphate <-> Phosphoenolpyruvate + NDP  (cytosol)
   Genes: Soil773|Soil773.peg.2683

853. MNXR97932_c
   D-Glycerate 2-phosphate <-> H2O + Phosphoenolpyruvate  (cytosol)
   Genes: Soil773|Soil773.peg.1167 or Soil773|Soil773.peg.2840

854. MNXR103096_c
   CO2 + H2O + Phosphoenolpyruvate -> H+ + Oxaloacetate + Phosphate  (cytosol)
   Genes: Soil773|Soil773.peg.1993

855. MNXR103099_c
   ATP + Oxaloacetate -> CO2 + ADP + Phosphoenolpyruvate  (cytosol)
   Genes: Soil773|Soil773.peg.2741

856. MNXR103371_c
   H+ + ADP + Phosphoenolpyruvate -> Pyruvate + ATP  (cytosol)
   Genes: Soil773|Soil773.peg.2683 or Soil773|Soil773.peg.3751

857. MNXR116110_c
   Bicarbonate + Phosphoenolpyruvate -> Oxaloacetate + Phosphate  (cytosol)
   Genes: Soil773|Soil773.peg.1993

858. MNXR106653_c
   ITP + Oxaloacetate <-> CO2 + IDP + Phosphoenolpyruvate  (cytosol)
   Genes: Soil773|Soil773.peg.2741

859. MNXR95453_c
   AMP + ITP <-> IDP + ADP  (cytosol)
   Genes: Soil773|Soil773.peg.3309

860. MNXR100885_c
   Cytidine + ITP <-> H+ + CMP + IDP  (cytosol)
   Genes: Soil773|Soil773.peg.1295

861. MNXR101941_c
   ATP + IDP <-> ITP + ADP  (cytosol)
   Genes: Soil773|Soil773.peg.1249

862. MNXR100892_c
   H2O + ITP -> H+ + IDP + Phosphate  (cytosol)
   Genes: Soil773|Soil773.peg.2172

863. MNXR108041_c
   ITP + D Tagatose 6 phosphate <-> D Tagatose 1 6 biphosphate + IDP  (cytosol)
   Genes: Soil773|Soil773.peg.3092

864. MNXR108039_c
   CTP + D Tagatose 6 phosphate <-> D Tagatose 1 6 biphosphate + CDP  (cytosol)
   Genes: Soil773|Soil773.peg.3092

865. MNXR108040_c
   UTP + D Tagatose 6 phosphate <-> D Tagatose 1 6 biphosphate + 2 UDP  (cytosol)
   Genes: Soil773|Soil773.peg.3092

866. MNXR104065_c
   CDP + Glutaredoxin (reduced) -> H2O + DCDP + Glutaredoxin (oxidized)  (cytosol)
   Genes: Soil773|Soil773.peg.1010 or Soil773|Soil773.peg.1602

867. MNXR101939_c
   ATP + DCDP -> DCTP + ADP  (cytosol)
   Genes: Soil773|Soil773.peg.1249 or Soil773|Soil773.peg.3309

868. MNXR97201_c
   H+ + H2O + DCTP -> Ammonium + DUTP  (cytosol)
   Genes: Soil773|Soil773.peg.3527

869. MNXR97822_c
   H2O + DUTP -> H+ + Diphosphate + DUMP  (cytosol)
   Genes: Soil773|Soil773.peg.2578

870. MNXR97185_c
   H+ + H2O + DCMP <-> Ammonium + DUMP  (cytosol)
   Genes: Soil773|Soil773.peg.2795

871. MNXR102028_c
   H2O + DUMP -> Deoxyuridine + Phosphate  (cytosol)
   Genes: Soil773|Soil773.peg.199 or Soil773|Soil773.peg.2119 or Soil773|Soil773.peg.2847

872. MNXR97817_c
   ATP + Deoxyuridine -> H+ + DUMP + ADP  (cytosol)
   Genes: Soil773|Soil773.peg.2300

873. MNXR104889_c
   5,10-Methylenetetrahydrofolate + DUMP -> DTMP + 7,8-Dihydrofolate  (cytosol)
   Genes: Soil773|Soil773.peg.1649

874. MNXR141921_c
   DUMP + 5 10 Methylenetetrahydrofolate -> DTMP + 7,8-Dihydrofolate  (cytosol)
   Genes: Soil773|Soil773.peg.1649

875. MNXR105160_c
   DUMP + ATP -> DUDP + ADP  (cytosol)
   Genes: Soil773|Soil773.peg.3747

876. MNXR101938_c
   ATP + DUDP -> DUTP + ADP  (cytosol)
   Genes: Soil773|Soil773.peg.1249

877. MNXR97203_c
   H2O + DCTP -> H+ + Diphosphate + DCMP  (cytosol)
   Genes: Soil773|Soil773.peg.1647 or Soil773|Soil773.peg.1681

878. MNXR102033_c
   H2O + DCMP -> Deoxycytidine + Phosphate  (cytosol)
   Genes: Soil773|Soil773.peg.2847

879. MNXR97207_c
   H+ + H2O + Deoxycytidine -> Ammonium + Deoxyuridine  (cytosol)
   Genes: Soil773|Soil773.peg.454

880. MNXR97053_c
   DCMP + ATP -> DCDP + ADP  (cytosol)
   Genes: Soil773|Soil773.peg.1295

881. MNXR101936_c
   CDP + ATP -> CTP + ADP  (cytosol)
   Genes: Soil773|Soil773.peg.1249 or Soil773|Soil773.peg.3309

882. MNXR97202_c
   H+ + H2O + CTP -> UTP + Ammonium  (cytosol)
   Genes: Soil773|Soil773.peg.3527

883. MNXR96945_c
   UTP + H2O + ATP + L-Glutamine -> 2 H+ + CTP + ADP + L-Glutamate + Phosphate  (cytosol)
   Genes: Soil773|Soil773.peg.2838

884. MNXR102045_c
   H2O + CTP -> H+ + CDP + Phosphate  (cytosol)
   Genes: Soil773|Soil773.peg.2172

885. MNXR102053_c
   H2O + CTP -> H+ + Diphosphate + CMP  (cytosol)
   Genes: Soil773|Soil773.peg.1647 or Soil773|Soil773.peg.1681

886. MNXR104077_c
   CTP + Flavodoxin (reduced) - obsolete -> H2O + DCTP + Flavodoxin (oxidized) - obsolete  (cytosol)
   Genes: Soil773|Soil773.peg.2065

887. MNXR99598_c
   H+ + Nicotinamide adenine dinucleotide phosphate - reduced + Flavodoxin (oxidized) - obsolete -> Nicotinamide adenine dinucleotide phosphate + Flavodoxin (reduced) - obsolete  (cytosol)
   Genes: Soil773|Soil773.peg.107 or Soil773|Soil773.peg.2065 or Soil773|Soil773.peg.974

888. MNXR104071_c
   ATP + Flavodoxin (reduced) - obsolete -> H2O + DATP + Flavodoxin (oxidized) - obsolete  (cytosol)
   Genes: Soil773|Soil773.peg.2065

889. MNXR95454_c
   DATP + DAMP <-> 2 DADP  (cytosol)
   Genes: Soil773|Soil773.peg.3309

890. MNXR100145_c
   H+ + GMP + DATP <-> GDP + DADP  (cytosol)
   Genes: Soil773|Soil773.peg.546

891. MNXR101940_c
   ATP + DADP -> DATP + ADP  (cytosol)
   Genes: Soil773|Soil773.peg.1249

892. MNXR97174_c
   H+ + H2O + DATP -> DITP + Ammonium  (cytosol)
   Genes: none (spontaneous)

893. MNXR102050_c
   DITP + H2O -> H+ + Diphosphate + DIMP  (cytosol)
   Genes: Soil773|Soil773.peg.550

894. MNXR102031_c
   DIMP + H2O -> Phosphate + Deoxyinosine  (cytosol)
   Genes: Soil773|Soil773.peg.2847

895. MNXR97173_c
   H2O + DATP -> H+ + Diphosphate + DAMP  (cytosol)
   Genes: Soil773|Soil773.peg.1681

896. MNXR102036_c
   H2O + DAMP -> Deoxyadenosine + Phosphate  (cytosol)
   Genes: Soil773|Soil773.peg.2847

897. MNXR97079_c
   ATP + Deoxyadenosine -> H+ + DAMP + ADP  (cytosol)

898. MNXR96117_c
   ATP + DAMP -> DADP + ADP  (cytosol)
   Genes: Soil773|Soil773.peg.3309

899. MNXR97145_c
   H+ + DADP + Phosphoenolpyruvate -> Pyruvate + DATP  (cytosol)
   Genes: Soil773|Soil773.peg.2683

900. MNXR104074_c
   GTP + Flavodoxin (reduced) - obsolete -> H2O + DGTP + Flavodoxin (oxidized) - obsolete  (cytosol)
   Genes: Soil773|Soil773.peg.2065

901. MNXR95458_c
   Adenosine + DGTP -> H+ + AMP + DGDP  (cytosol)
   Genes: Soil773|Soil773.peg.2135

902. MNXR97320_c
   ATP + DGMP <-> DGDP + ADP  (cytosol)
   Genes: Soil773|Soil773.peg.1425 or Soil773|Soil773.peg.546

903. MNXR96118_c
   ATP + DGDP -> DGTP + ADP  (cytosol)
   Genes: Soil773|Soil773.peg.1249 or Soil773|Soil773.peg.3309

904. MNXR102049_c
   H2O + DGTP -> H+ + Diphosphate + DGMP  (cytosol)
   Genes: Soil773|Soil773.peg.1681

905. MNXR102038_c
   H2O + DGMP -> Deoxyguanosine + Phosphate  (cytosol)
   Genes: Soil773|Soil773.peg.2847

906. MNXR97323_c
   ATP + Deoxyguanosine -> H+ + DGMP + ADP  (cytosol)

907. MNXR95613_c
   H+ + DGDP + Phosphoenolpyruvate -> Pyruvate + DGTP  (cytosol)
   Genes: Soil773|Soil773.peg.2683

908. MNXR104080_c
   UTP + Flavodoxin (reduced) - obsolete -> H2O + DUTP + Flavodoxin (oxidized) - obsolete  (cytosol)
   Genes: Soil773|Soil773.peg.2065

909. MNXR114173_c
   2-C-methyl-D-erythritol 2,4-cyclodiphosphate + 2 Flavodoxin (reduced) - obsolete -> H+ + H2O + 1-hydroxy-2-methyl-2-(E)-butenyl 4-diphosphate + 2 Flavodoxin (oxidized) - obsolete  (cytosol)
   Genes: Soil773|Soil773.peg.3905

910. MNXR97525_c
   H+ + Nicotinamide adenine dinucleotide phosphate - reduced + 1-hydroxy-2-methyl-2-(E)-butenyl 4-diphosphate -> Dimethylallyl diphosphate + H2O + Nicotinamide adenine dinucleotide phosphate  (cytosol)
   Genes: Soil773|Soil773.peg.957

911. MNXR100810_c
   H+ + Nicotinamide adenine dinucleotide phosphate - reduced + 1-hydroxy-2-methyl-2-(E)-butenyl 4-diphosphate -> H2O + Nicotinamide adenine dinucleotide phosphate + Isopentenyl diphosphate  (cytosol)
   Genes: Soil773|Soil773.peg.957

912. MNXR109713_c
   all trans Heptaprenyl diphosphate + Isopentenyl diphosphate -> H+ + Diphosphate + All-trans-Octaprenyl diphosphate  (cytosol)
   Genes: Soil773|Soil773.peg.1927

913. MNXR100621_c
   all trans Hexaprenyl diphosphate + Isopentenyl diphosphate -> H+ + Diphosphate + all trans Heptaprenyl diphosphate  (cytosol)
   Genes: Soil773|Soil773.peg.1927

914. MNXR100137_c
   Geranylgeranyl diphosphate + Isopentenyl diphosphate -> H+ + Diphosphate + pendp  (cytosol)
   Genes: Soil773|Soil773.peg.1927

915. MNXR103150_c
   pendp + Isopentenyl diphosphate -> H+ + all trans Hexaprenyl diphosphate + Diphosphate  (cytosol)
   Genes: Soil773|Soil773.peg.1927

916. MNXR110252_c
   Farnesyl diphosphate + 8 Isopentenyl diphosphate -> 8 Diphosphate + Bactoprenyl diphosphate  (cytosol)
   Genes: Soil773|Soil773.peg.2947

917. MNXR134586_c
   H2O + Bactoprenyl diphosphate -> 2 H+ + Undecaprenyl phosphate + Phosphate  (cytosol)
   Genes: Soil773|Soil773.peg.2613

918. MNXR109723_c
   H2O + Bactoprenyl diphosphate -> H+ + di-trans,octa-cis-undecaprenyl phosphate + Phosphate  (cytosol)
   Genes: Soil773|Soil773.peg.2613

919. MNXR99650_c
   Farnesyl diphosphate + Isopentenyl diphosphate -> Diphosphate + Geranylgeranyl diphosphate  (cytosol)
   Genes: Soil773|Soil773.peg.2965 or Soil773|Soil773.peg.1927

920. MNXR112684_c
   Farnesyl diphosphate + 4 Isopentenyl diphosphate -> 4 Diphosphate + all trans Heptaprenyl diphosphate  (cytosol)
   Genes: Soil773|Soil773.peg.1927

921. MNXR104078_c
   2 H+ + 2 Flavodoxin reduced + CTP -> 2 Flavodoxin semi oxidized + H2O + DCTP  (cytosol)
   Genes: Soil773|Soil773.peg.2065

922. MNXR99599_c
   2 Flavodoxin semi oxidized + Nicotinamide adenine dinucleotide phosphate - reduced -> H+ + Nicotinamide adenine dinucleotide phosphate + 2 Flavodoxin reduced  (cytosol)
   Genes: Soil773|Soil773.peg.2065

923. MNXR104072_c
   2 H+ + ATP + 2 Flavodoxin reduced -> 2 Flavodoxin semi oxidized + H2O + DATP  (cytosol)
   Genes: Soil773|Soil773.peg.2065

924. MNXR104075_c
   2 H+ + GTP + 2 Flavodoxin reduced -> 2 Flavodoxin semi oxidized + H2O + DGTP  (cytosol)
   Genes: Soil773|Soil773.peg.2065

925. MNXR104081_c
   2 H+ + UTP + 2 Flavodoxin reduced -> 2 Flavodoxin semi oxidized + H2O + DUTP  (cytosol)
   Genes: Soil773|Soil773.peg.2065

926. MNXR96944_c
   UTP + Ammonium + ATP <-> 2 H+ + CTP + ADP + Phosphate  (cytosol)
   Genes: Soil773|Soil773.peg.2838

927. MNXR100107_c
   L-Glutamine + 2 β-D-fructofuranose 6-phosphate <-> D-Glucosamine 6-phosphate + 2 L-Glutamate  (cytosol)
   Genes: Soil773|Soil773.peg.2437 or Soil773|Soil773.peg.2699

928. MNXR100086_c
   H2O + Nicotinamide adenine dinucleotide phosphate + 2 L-Glutamate <-> H+ + 2 Ammonium + 2-Oxoglutarate + Nicotinamide adenine dinucleotide phosphate - reduced  (cytosol)
   Genes: Soil773|Soil773.peg.3414 or Soil773|Soil773.peg.3415

929. MNXR103186_c
   L-Proline + 2-Oxoglutarate + O2 -> CO2 + Succinate + trans 4 Hydroxy L proline  (cytosol)
   Genes: Soil773|Soil773.peg.3319

930. MNXR104634_c
   L-selenocysteine + O-Succinyl-L-homoserine <-> Succinate + L-selenocystathionine  (cytosol)
   Genes: Soil773|Soil773.peg.2706 or Soil773|Soil773.peg.2760

931. MNXR104317_c
   seleno-L-homocysteine + L-Serine <-> H2O + L-selenocystathionine  (cytosol)
   Genes: Soil773|Soil773.peg.2698

932. MNXR108081_c
   trans 4 Hydroxy L proline <-> cis 4 Hydroxy D proline  (cytosol)
   Genes: Soil773|Soil773.peg.1465

933. MNXR108742_c
   cis 4 Hydroxy D proline + O2 -> H+ + 1 Pyrroline 4 hydroxy 2 carboxylate + Hydrogen peroxide  (cytosol)
   Genes: Soil773|Soil773.peg.1466

934. MNXR108080_c
   Flavin adenine dinucleotide oxidized + trans 4 Hydroxy L proline <-> 3 Hydroxy L 1 pyrroline 5 carboxylate + Flavin adenine dinucleotide reduced  (cytosol)
   Genes: Soil773|Soil773.peg.2252

935. MNXR123789_c
   2 H+ + 3 Hydroxy L 1 pyrroline 5 carboxylate + NAD(P)H -> trans 4 Hydroxy L proline + NAD(P)+  (cytosol)
   Genes: Soil773|Soil773.peg.1705

936. MNXR140073_c
   D-glucopyranose + NAD(P)+ <-> H+ + D-glucono-1,5-lactone + NAD(P)H  (cytosol)
   Genes: Soil773|Soil773.peg.2476

937. MNXR115966_c
   H+ + L-Aspartate 4-semialdehyde + NAD(P)H -> L-Homoserine + NAD(P)+  (cytosol)
   Genes: Soil773|Soil773.peg.2441 or Soil773|Soil773.peg.2761

938. MNXR121649_c
   Hydroxymethylglutathione + NAD(P)+ -> H+ + S-Formylglutathione + NAD(P)H  (cytosol)
   Genes: Soil773|Soil773.peg.75 or Soil773|Soil773.peg.3075

939. MNXR115935_c
   H+ + Dihydroxyacetone phosphate + NAD(P)H -> Glycerol 3-phosphate + NAD(P)+  (cytosol)
   Genes: Soil773|Soil773.peg.2286

940. MNXR114957_c
   H2O + L 2 Aminoadipate 6 semialdehyde + NAD(P)+ -> 2 H+ + L 2 Aminoadipate + NAD(P)H  (cytosol)
   Genes: Soil773|Soil773.peg.858

941. MNXR114951_c
   H+ + CDP-4-dehydro-6-deoxy-D-glucose + NAD(P)H -> H2O + CDP-4-dehydro-3,6-dideoxy-alpha-D-glucose + NAD(P)+  (cytosol)
   Genes: Soil773|Soil773.peg.3380

942. MNXR118956_c
   2 D-Glucose 6-phosphate + NAD(P)+ <-> H+ + 6-phospho-D-glucono-1,5-lactone + NAD(P)H  (cytosol)
   Genes: Soil773|Soil773.peg.3185

943. MNXR124078_c
   H+ + 2-Hydroxy-3-oxopropanoate + NAD(P)H -> (R)-Glycerate + NAD(P)+  (cytosol)
   Genes: Soil773|Soil773.peg.2583

944. MNXR117346_c
   H+ + 2,5-didehydro-D-gluconate + NAD(P)H <-> 2-keto-L-gulonate + NAD(P)+  (cytosol)
   Genes: Soil773|Soil773.peg.3903

945. MNXR140138_c
   2 H+ + (S)-1-pyrroline-5-carboxylate + NAD(P)H -> L-Proline + NAD(P)+  (cytosol)
   Genes: Soil773|Soil773.peg.1705

946. MNXR103187_c
   L-Proline + Flavin adenine dinucleotide oxidized <-> 1-Pyrroline-5-carboxylate + Flavin adenine dinucleotide reduced  (cytosol)
   Genes: Soil773|Soil773.peg.2252

947. MNXR102302_c
   2 H+ + 1-Pyrroline-5-carboxylate + Nicotinamide adenine dinucleotide phosphate - reduced -> L-Proline + Nicotinamide adenine dinucleotide phosphate  (cytosol)
   Genes: Soil773|Soil773.peg.1705

948. MNXR102303_c
   L-Proline + Nicotinamide adenine dinucleotide <-> 2 H+ + Nicotinamide adenine dinucleotide - reduced + 1-Pyrroline-5-carboxylate  (cytosol)
   Genes: Soil773|Soil773.peg.1705

949. MNXR140949_c
   L-Proline + Ubiquinone -> H+ + 2 Ubiquinol + (S)-1-pyrroline-5-carboxylate  (cytosol)
   Genes: Soil773|Soil773.peg.2252

950. MNXR138985_c
   2 H2O + Nicotinamide adenine dinucleotide + (S)-1-pyrroline-5-carboxylate -> H+ + Nicotinamide adenine dinucleotide - reduced + 2 L-Glutamate  (cytosol)
   Genes: Soil773|Soil773.peg.2252

951. MNXR126234_c
   2-Oxoglutarate + L-Phenylalanine <-> 3-phenyl-2-oxopropanoate + 2 L-Glutamate  (cytosol)
   Genes: Soil773|Soil773.peg.2002 or Soil773|Soil773.peg.2323 or Soil773|Soil773.peg.2447

952. MNXR126086_c
   H+ + Prephenate <-> CO2 + 3-phenyl-2-oxopropanoate + H2O  (cytosol)
   Genes: Soil773|Soil773.peg.1350

953. MNXR107118_c
   2-Oxoglutarate + taurine <-> sulfoacetaldehyde + 2 L-Glutamate  (cytosol)
   Genes: Soil773|Soil773.peg.3302 or Soil773|Soil773.peg.1686 or Soil773|Soil773.peg.624 or Soil773|Soil773.peg.1537

954. MNXR138986_c
   2 H2O + Nicotinamide adenine dinucleotide phosphate + (S)-1-pyrroline-5-carboxylate <-> H+ + Nicotinamide adenine dinucleotide phosphate - reduced + 2 L-Glutamate  (cytosol)
   Genes: Soil773|Soil773.peg.2252

955. MNXR96990_c
   2-Oxoglutarate + L-Cysteine <-> 3-mercaptopyruvate + 2 L-Glutamate  (cytosol)
   Genes: Soil773|Soil773.peg.3111 or Soil773|Soil773.peg.2323

956. MNXR109292_c
   2-Oxoglutarate + erythro-4-hydroxy-L-glutamate <-> 2 L-Glutamate + (4R)-4-hydroxy-2-oxoglutarate  (cytosol)
   Genes: Soil773|Soil773.peg.3111 or Soil773|Soil773.peg.2323

957. R12214_c
   2-Oxoglutarate + Cadaverine <-> 5-aminopentanal + 2 L-Glutamate  (cytosol)
   Genes: Soil773|Soil773.peg.3302 or Soil773|Soil773.peg.1686

958. R12215_c
   H2O + 5-aminopentanal + Nicotinamide adenine dinucleotide <-> H+ + Nicotinamide adenine dinucleotide - reduced + 5-Aminopentanoate  (cytosol)
   Genes: Soil773|Soil773.peg.936

959. MNXR110502_c
   L-Proline + Peptidyl-carrier protein + ATP <-> Diphosphate + AMP + L-Prolyl-[pcp]  (cytosol)
   Genes: Soil773|Soil773.peg.3876

960. R12057_c
   Peptidyl-carrier protein + (L-Prolyl)adenylate <-> AMP + L-Prolyl-[pcp]  (cytosol)
   Genes: Soil773|Soil773.peg.3876

961. R12056_c
   L-Proline + ATP <-> Diphosphate + (L-Prolyl)adenylate  (cytosol)
   Genes: Soil773|Soil773.peg.3876

962. MNXR115703_c
   2 H+ + anthraniloyl-CoA + O2 + 2 NAD(P)H -> 2-amino-5-oxocyclohex-1-enecarboxyl-CoA + H2O + 2 NAD(P)+  (cytosol)
   Genes: Soil773|Soil773.peg.165

963. MNXR108578_c
   2 H+ + 2 Nicotinamide adenine dinucleotide - reduced + anthraniloyl-CoA + O2 <-> 2-amino-5-oxocyclohex-1-enecarboxyl-CoA + H2O + 2 Nicotinamide adenine dinucleotide  (cytosol)
   Genes: Soil773|Soil773.peg.165

964. MNXR108579_c
   2 H+ + anthraniloyl-CoA + O2 + 2 Nicotinamide adenine dinucleotide phosphate - reduced <-> 2-amino-5-oxocyclohex-1-enecarboxyl-CoA + H2O + 2 Nicotinamide adenine dinucleotide phosphate  (cytosol)
   Genes: Soil773|Soil773.peg.165

965. MNXR114918_c
   3 H+ + 2 3 Hydroxyanthranilate + O2 + NAD(P)H -> CO2 + 2 Ammonium + Catechol + NAD(P)+  (cytosol)
   Genes: Soil773|Soil773.peg.3380

966. MNXR96458_c
   Catechol + O2 -> 2 H+ + Cis,cis-Muconate  (cytosol)

967. MNXR101764_c
   H+ + Cis,cis-Muconate <-> Mucolactone  (cytosol)
   Genes: Soil773|Soil773.peg.52

968. MNXR101766_c
   Mucolactone <-> 5-Oxo-4,5-dihydrofuran-2-acetate  (cytosol)

969. MNXR102247_c
   H2O + 5-Oxo-4,5-dihydrofuran-2-acetate -> H+ + 3-Oxoadipate  (cytosol)
   Genes: Soil773|Soil773.peg.3150

970. MNXR113428_c
   H+ + Nicotinamide adenine dinucleotide - reduced + phenol + O2 <-> Catechol + H2O + Nicotinamide adenine dinucleotide  (cytosol)
   Genes: Soil773|Soil773.peg.3380

971. MNXR106707_c
   H+ + Nicotinamide adenine dinucleotide - reduced + 2 3 Hydroxyanthranilate + O2 <-> CO2 + 2 Ammonium + Catechol + Nicotinamide adenine dinucleotide  (cytosol)
   Genes: Soil773|Soil773.peg.3380

972. MNXR114898_c
   H+ + 2-dehydro-6-phospho-D-gluconate + NAD(P)H -> 6-Phospho-D-gluconate + NAD(P)+  (cytosol)
   Genes: Soil773|Soil773.peg.3507

973. MNXR123213_c
   H2O + 6-Phospho-D-gluconate -> D-Gluconate + Phosphate  (cytosol)
   Genes: Soil773|Soil773.peg.3372

974. MNXR139050_c
   D-Gluconate -> H2O + 2-dehydro-3-deoxy-D-gluconate  (cytosol)
   Genes: Soil773|Soil773.peg.629

975. MNXR113581_c
   6-Phospho-D-gluconate + Nicotinamide adenine dinucleotide -> Nicotinamide adenine dinucleotide - reduced + CO2 + D-Ribulose 5-phosphate  (cytosol)
   Genes: Soil773|Soil773.peg.2296

976. MNXR104083_c
   D-Ribulose 5-phosphate <-> D-Xylulose 5-phosphate  (cytosol)
   Genes: Soil773|Soil773.peg.29

977. MNXR104868_c
   Alpha-D-Ribose 5-phosphate + D-Xylulose 5-phosphate <-> Sedoheptulose 7-phosphate + Glyceraldehyde 3-phosphate  (cytosol)
   Genes: Soil773|Soil773.peg.2690

978. MNXR107105_c
   Sedoheptulose 7-phosphate + Glyceraldehyde 3-phosphate <-> D-Xylulose 5-phosphate + ribose 5 phosphate  (cytosol)
   Genes: Soil773|Soil773.peg.2690

979. MNXR106425_c
   AMP + H2O <-> Adenine + ribose 5 phosphate  (cytosol)
   Genes: Soil773|Soil773.peg.2178

980. MNXR106809_c
   ribose 5 phosphate <-> D-Ribulose 5-phosphate  (cytosol)
   Genes: Soil773|Soil773.peg.564

981. MNXR104084_c
   Alpha-D-Ribose 5-phosphate <-> D-Ribulose 5-phosphate  (cytosol)
   Genes: Soil773|Soil773.peg.564

982. MNXR123390_c
   H+ + Nicotinamide adenine dinucleotide - reduced + D-Ribulose 5-phosphate -> H2O + 1-deoxy-D-xylulose 5-phosphate + Nicotinamide adenine dinucleotide  (cytosol)
   Genes: Soil773|Soil773.peg.72 or Soil773|Soil773.peg.3326 or Soil773|Soil773.peg.3476 or Soil773|Soil773.peg.3477 or Soil773|Soil773.peg.3796

983. MNXR102439_c
   1-deoxy-D-xylulose 5-phosphate + O-Phospho-4-hydroxy-L-threonine + Nicotinamide adenine dinucleotide -> H+ + Nicotinamide adenine dinucleotide - reduced + CO2 + 2 H2O + Pyridoxine 5'-phosphate + Phosphate  (cytosol)
   Genes: Soil773|Soil773.peg.2515 or (Soil773|Soil773.peg.1940 and Soil773|Soil773.peg.2515)

984. MNXR102438_c
   O2 + Pyridoxine 5'-phosphate -> Pyridoxal 5'-phosphate + Hydrogen peroxide  (cytosol)
   Genes: Soil773|Soil773.peg.1709

985. MNXR109875_c
   3 Amino 2 oxopropyl phosphate + 1-deoxy-D-xylulose 5-phosphate -> H+ + 2 H2O + Pyridoxine 5'-phosphate + Phosphate  (cytosol)
   Genes: Soil773|Soil773.peg.2515

986. MNXR106804_c
   D-Ribose + ATP <-> H+ + ADP + ribose 5 phosphate  (cytosol)
   Genes: Soil773|Soil773.peg.2529

987. MNXR106802_c
   ATP + ribose 5 phosphate <-> H+ + AMP + 5-Phospho-alpha-D-ribose 1-diphosphate  (cytosol)
   Genes: Soil773|Soil773.peg.484

988. MNXR95482_c
   Adenine + 5-Phospho-alpha-D-ribose 1-diphosphate -> Diphosphate + AMP  (cytosol)
   Genes: Soil773|Soil773.peg.2799

989. MNXR96132_c
   ATP + 5-Phospho-alpha-D-ribose 1-diphosphate -> Diphosphate + 1-(5-Phosphoribosyl)-ATP  (cytosol)
   Genes: Soil773|Soil773.peg.2809

990. MNXR103155_c
   1-(5-Phosphoribosyl)-ATP + H2O -> H+ + Diphosphate + 1-(5-Phosphoribosyl)-AMP  (cytosol)
   Genes: Soil773|Soil773.peg.2816

991. MNXR103154_c
   1-(5-Phosphoribosyl)-AMP + H2O -> 1-(5-Phosphoribosyl)-5-[(5-phosphoribosylamino)methylideneamino]imidazole-4-carboxamide  (cytosol)
   Genes: Soil773|Soil773.peg.2816

992. MNXR103169_c
   1-(5-Phosphoribosyl)-5-[(5-phosphoribosylamino)methylideneamino]imidazole-4-carboxamide -> 5-[(5-phospho-1-deoxyribulos-1-ylamino)methylideneamino]-1-(5-phosphoribosyl)imidazole-4-carboxamide  (cytosol)
   Genes: Soil773|Soil773.peg.2814

993. MNXR100811_c
   5-[(5-phospho-1-deoxyribulos-1-ylamino)methylideneamino]-1-(5-phosphoribosyl)imidazole-4-carboxamide + L-Glutamine -> H+ + D-erythro-1-(Imidazol-4-yl)glycerol 3-phosphate + 5-Amino-1-(5-Phospho-D-ribosyl)imidazole-4-carboxamide + L-Glutamate  (cytosol)
   Genes: Soil773|Soil773.peg.2813 and Soil773|Soil773.peg.2815

994. MNXR100813_c
   D-erythro-1-(Imidazol-4-yl)glycerol 3-phosphate -> 3-(Imidazol-4-yl)-2-oxopropyl phosphate + H2O  (cytosol)
   Genes: Soil773|Soil773.peg.2812

995. MNXR100287_c
   H2O + L-Glutamine + 5-Phospho-alpha-D-ribose 1-diphosphate -> Diphosphate + L-Glutamate + 5-Phospho-beta-D-ribosylamine  (cytosol)
   Genes: Soil773|Soil773.peg.604

996. MNXR100409_c
   Guanine + 5-Phospho-alpha-D-ribose 1-diphosphate -> Diphosphate + GMP  (cytosol)
   Genes: Soil773|Soil773.peg.2799 or Soil773|Soil773.peg.2905

997. MNXR100144_c
   GMP + ATP <-> GDP + ADP  (cytosol)
   Genes: Soil773|Soil773.peg.1425 or Soil773|Soil773.peg.546

998. MNXR100381_c
   GMP + H2O -> Guanosine + Phosphate  (cytosol)
   Genes: Soil773|Soil773.peg.2847

999. MNXR100392_c
   H2O + Guanosine -> D-Ribose + Guanine  (cytosol)

1000. MNXR103431_c
   D-Ribose + ATP -> H+ + Alpha-D-Ribose 5-phosphate + ADP  (cytosol)
   Genes: Soil773|Soil773.peg.2529 or Soil773|Soil773.peg.3091

1001. MNXR103215_c
   Alpha-D-Ribose 5-phosphate + ATP <-> H+ + AMP + 5-Phospho-alpha-D-ribose 1-diphosphate  (cytosol)
   Genes: Soil773|Soil773.peg.484

1002. MNXR100752_c
   Hypoxanthine + 5-Phospho-alpha-D-ribose 1-diphosphate -> Diphosphate + IMP  (cytosol)
   Genes: Soil773|Soil773.peg.2905

1003. MNXR95495_c
   IMP + L-Aspartate + GTP -> 2 H+ + GDP + N6-(1,2-Dicarboxyethyl)-AMP + Phosphate  (cytosol)
   Genes: Soil773|Soil773.peg.1043

1004. MNXR138530_c
   IMP + H2O + Nicotinamide adenine dinucleotide -> H+ + Nicotinamide adenine dinucleotide - reduced + Xanthosine 5'-phosphate  (cytosol)
   Genes: Soil773|Soil773.peg.1239 or Soil773|Soil773.peg.2732

1005. MNXR138485_c
   Ammonium + ATP + Xanthosine 5'-phosphate -> 2 H+ + Diphosphate + GMP + AMP  (cytosol)
   Genes: Soil773|Soil773.peg.2500

1006. MNXR100382_c
   2 H+ + GMP + Nicotinamide adenine dinucleotide phosphate - reduced -> IMP + 2 Ammonium + Nicotinamide adenine dinucleotide phosphate  (cytosol)
   Genes: Soil773|Soil773.peg.1239